HepG2model_modified (SysBioChalmers/EnzymeConstrained_humanModels): Vitamin B12 metabolism
Organism: an organism or community that the file does not name
3 reactions and 2 genes.

1. HMR_8613
   2 aquacob(III)alamin + H+ + NADH => 2 cob(II)alamin + 2 H2O + NAD+  (cytosol)

2. HMR_8615, EC 2.5.1.17
   ATP + cob(II)alamin + H+ <=> cob(I)alamin + triphosphate  (mitochondria)
   Genes: MMAB or MMAA

3. HMR_8616, EC 2.5.1.17
   ATP [mitochondria] + cob(I)alamin [mitochondria] + H+ [cytosol] <=> cobamide-coenzyme [mitochondria] + triphosphate [mitochondria]
   Genes: MMAB or MMAA

Genes: MMAB, MMAA